CP069317 (sDiegoMart/coralme): Threonine and Lysine Metabolism
Organism: an organism or community that the file does not name
15 reactions and 15 genes.
The model file names no subsystems; reactions are grouped by the subsystem or pathway that their identifiers have in BiGG, VMH, KEGG or MetaCyc, so a group may be only a fragment of its pathway.

1. Aspartate kinase (ASPK), EC 2.7.2.4
   ATP + L-Aspartate ⇌ ADP + 4-Phospho-L-aspartate  (cytosol)
   Genes: G_PA14_52580 [JQN61_09455]
   Rhea 23776, 23777; KEGG R00480; MetaNetX MNXR96085

2. Aspartate-semialdehyde dehydrogenase (ASAD), EC 1.2.1.11
   Phosphate + NADP+ + L-Aspartate 4-semialdehyde ⇌ H+ + NADPH + 4-Phospho-L-aspartate  (cytosol)
   Genes: G_PA14_23800 [JQN61_13855]
   Rhea 24284, 24285; KEGG R02291; MetaNetX MNXR96039

3. Homoserine kinase (HSK), EC 2.7.1.39, 3.1.3.3
   ATP + L-Homoserine → ADP + H+ + O-Phospho-L-homoserine  (cytosol)
   Genes: G_PA14_72510 [JQN61_00385]
   Rhea 13985, 13986; KEGG R01771; MetaNetX MNXR100737

4. Threonine synthase (THRS), EC 4.2.3.1
   H2O + O-Phospho-L-homoserine → Phosphate + L-Threonine  (cytosol)
   Genes: G_PA14_16090 [JQN61_15925]
   Rhea 10840, 10841; KEGG R01466; MetaNetX MNXR104846

5. Succinyl-diaminopimelate desuccinylase (SDPDS), EC 3.5.1.18
   H2O + N-Succinyl-LL-2,6-diaminoheptanedioate → Succinate + LL-2,6-Diaminoheptanedioate  (cytosol)
   Genes: G_PA14_49380 [JQN61_15660]
   Rhea 22608, 22609; KEGG R02734; MetaNetX MNXR104300

6. Diaminopimelate epimerase (DAPE), EC 5.1.1.7
   LL-2,6-Diaminoheptanedioate ⇌ Meso-2,6-Diaminoheptanedioate  (cytosol)
   Genes: G_PA14_69690 [JQN61_20455]
   Rhea 15393, 15394; KEGG R02735; MetaNetX MNXR97143

7. Diaminopimelate decarboxylase (DAPDC), EC 4.1.1.20
   H+ + Meso-2,6-Diaminoheptanedioate → CO2 + L-Lysine  (cytosol)
   Genes: G_PA14_69670 [JQN61_20450]
   Rhea 15101, 15102; KEGG R00451; MetaNetX MNXR97141

8. Lysine decarboxylase (LYSDC), EC 4.1.1.18, 4.1.1.19
   H+ + L-Lysine → CO2 + 1,5-Diaminopentane  (cytosol)
   Genes: G_PA14_41020 [JQN61_07760]
   Rhea 22352, 22353; KEGG R00462; MetaNetX MNXR101256

9. Succinyldiaminopimelate transaminase (SDPTA), EC 2.6.1.17, 2.6.1.11
   2-Oxoglutarate + N-Succinyl-LL-2,6-diaminoheptanedioate ⇌ L-Glutamate + N-Succinyl-2-L-amino-6-oxoheptanedioate  (cytosol)
   Genes: G_PA14_17030 [JQN61_15620] or G_PA14_06920 [JQN61_01990]
   Rhea 11960, 11961; KEGG R04475; MetaNetX MNXR104301

10. L-2-amino-3-oxobutanoate decarboxylation (spontaneous) (AOBUTDs), EC 1.1.1.381
   H+ + L-2-Amino-3-oxobutanoate → CO2 + Aminoacetone  (cytosol)
   Genes: G_PA_s0001 [PA_s0001]
   Rhea 25653, 25654; KEGG R03758; MetaNetX MNXR95851

11. Aminopropanol dehydrogenase reversible (APPLDHr), EC 1.1.1.75, 2.3.1.37
   H+ + NADH + Aminoacetone ⇌ NAD+ + 1-Aminopropan-2-ol  (cytosol)
   Rhea 16517, 16518; KEGG R03759; MetaNetX MNXR95894

12. Homoserine dehydrogenase (NADPH) (HSDy), EC 1.1.1.3
   NADP+ + L-Homoserine ⇌ H+ + NADPH + L-Aspartate 4-semialdehyde  (cytosol)
   Genes: G_PA14_16070 [JQN61_15930]
   Rhea 15761, 15762; KEGG R01775; MetaNetX MNXR100734

13. Dihydrodipicolinate synthase (DHDPS), EC 2.5.1.72, 4.3.3.7
   Pyruvate + L-Aspartate 4-semialdehyde → 2 H2O + H+ + 2,3-Dihydrodipicolinate  (cytosol)
   Genes: G_PA14_51270 [JQN61_10195]
   Rhea 14845, 14846; MetaNetX MNXR125801

14. Dihydrodipicolinate reductase (NADPH) (DHDPRy), EC 1.3.1.26, 1.17.1.8
   H+ + NADPH + 2,3-Dihydrodipicolinate → NADP+ + 2,3,4,5-Tetrahydrodipicolinate  (cytosol)
   Genes: G_PA14_62940 [JQN61_17710]
   MetaNetX MNXR134418

15. Tetrahydrodipicolinate succinylase (THDPS), EC 2.3.1.117
   H2O + Succinyl-CoA + 2,3,4,5-Tetrahydrodipicolinate → CoA + N-Succinyl-2-L-amino-6-oxoheptanedioate  (cytosol)
   Genes: G_PA14_16950 [JQN61_15635]
   Rhea 17325, 17326; KEGG R04365; MetaNetX MNXR104806